Tryptophan metabolism in Methanoculleus bourgensis (strain ATCC 43281 / DSM 3045 / OCM 15 / MS2)
Subsystem of Path2Models BMID000000142677, a genome-scale metabolic model of Methanoculleus bourgensis (strain ATCC 43281 / DSM 3045 / OCM 15 / MS2). It holds 4 reactions and 2 genes.
The model assigns no subsystems; reactions are grouped by the KEGG pathway of their KEGG reaction, so a group may be only a fragment of its pathway. Arrows are two-way because the pipeline did not curate directions.

- CoA + acetoacetyl-CoA(4-) <-> 2 acetyl-CoA(4-) in the intracellular. Acetyl-CoA:acetyl-CoA C-acetyltransferase (EC 2.3.1.16, 2.3.1.9), encoded by BN140_RS12395 [BN140_2501].
- H2O + N-formylanthranilate <-> H(+) + anthranilate + formate in the intracellular. N-Formylanthranilate amidohydrolase (EC 3.5.1.9), encoded by BN140_RS07140 [BN140_1435].
- H(+) + L-kynurenine zwitterion + formate <-> N-formyl-L-kynurenine zwitterion + H2O in the intracellular. N-Formyl-L-kynurenine amidohydrolase (EC 3.5.1.9), encoded by BN140_RS07140 [BN140_1435].
- H2O + 5-hydroxy-N-formylkynurenine <-> H(+) + 5-hydroxy-L-kynurenine + formate in the intracellular. Aryl-formylamine amidohydrolase (EC 3.5.1.9), encoded by BN140_RS07140 [BN140_1435].

Genes: BN140_RS12395, BN140_RS07140